Histidine biosynthesis in Saccharomyces cerevisiae
Subsystem of Lahtvee2016 - Automatically generated model for S. cerevisiae - etoh40_3 (BioModels MODEL1511100005), a genome-scale metabolic model of Saccharomyces cerevisiae. It holds 3 reactions.

reaction | equation | compartment | EC | gene rule | PMID
Allantoicase | allantoate <-> (-)-ureidoglycolate + urea | cytosol | 3.5.3.4 | - | -
Ureidoglycolate hydrolase | (-)-ureidoglycolate <-> glyoxylate + CO2 + 2 NH3 | cytosol | 3.5.3.19 | - | -
Ribose-phosphate pyrophosphokinase 1 | ATP + D-ribose 5-phosphate <-> AMP + 5-phospho-alpha-D-ribose 1-diphosphate | cytosol | 2.7.6.1 | - | -